A KEGG organism pathway
Organism: Yersinia enterocolitica subsp. palearctica 105.5R(r) (serotype:O:9) (Prokaryotes > Bacteria > Enterobacteria > Yersinia)
The steps and any description are KEGG's general ones. This genome's genes are matched to them by orthology.

Reactions
2-Hydroxymuconate <=> gamma-Oxalocrotonate (R03966, EC 5.3.2.6). Catalysed by 4-oxalocrotonate tautomerase: YE105_C3782.
Acetaldehyde => Acetyl-CoA. Acetaldehyde + CoA + NAD+ <=> Acetyl-CoA + NADH + H+ (R00228, EC 1.2.1.10). Catalysed by acetaldehyde dehydrogenase / alcohol dehydrogenase: YE105_C2281.
2-Hydroxy-5-methyl-cis,cis-muconate <=> 2-Oxo-5-methyl-cis-muconate (R05389, EC 5.3.2.6). Catalysed by 4-oxalocrotonate tautomerase: YE105_C3782.
Phenol => 4-Hydroxybenzoate. 4-Hydroxybenzoate <=> Phenol + CO2 (R01238, EC 4.1.1.61). Catalysed by flavin prenyltransferase: YE105_C2790.
1-Hydroxymethylnaphthalene => 1-Naphthaldehyde. 1-Hydroxymethylnaphthalene + NAD+ <=> 1-Naphthaldehyde + NADH + H+ (R06917, EC 1.1.1.1). Catalysed by S-(hydroxymethyl)glutathione dehydrogenase / alcohol dehydrogenase: YE105_C1459; acetaldehyde dehydrogenase / alcohol dehydrogenase: YE105_C2281.
(2-Naphthyl)methanol => 2-Naphthaldehyde. (2-Naphthyl)methanol + NAD+ <=> 2-Naphthaldehyde + NADH + H+ (R06927, EC 1.1.1.1). Catalysed by S-(hydroxymethyl)glutathione dehydrogenase / alcohol dehydrogenase: YE105_C1459; acetaldehyde dehydrogenase / alcohol dehydrogenase: YE105_C2281.

This pathway is Degradation of aromatic compounds - Yersinia enterocolitica subsp. palearctica 105.5R(r) (serotype:O:9).
KEGG pathway yep01220
Class: Pathway map
